One subsystem of unknown_taxon_SEED_model (freiburgermsu/CommScores), a genome-scale metabolic model of an organism or community that the file does not name: 30 reactions and 79 genes.
The model file names no subsystems; reactions are grouped by the subsystem or pathway that their identifiers have in BiGG, VMH, KEGG or MetaCyc, so a group may be only a fragment of its pathway.

1. ATP:L-aspartate 4-phosphotransferase, EC 2.7.2.4
   ATP + L-Aspartate <=> ADP + 4-Phospho-L-aspartate  (cytosol)
   Genes: SF1_S9_assembly.RAST.CDS.2374 or SF1_S9_assembly.RAST.CDS.3148 or SF1_S9_assembly.RAST.CDS.4352 or SF1_S9_assembly.RAST.CDS.4352_mRNA or SF1_S9_assembly.RAST.CDS.680 or SF1_S9_assembly.RAST.CDS.680_mRNA

2. L-Aspartate-4-semialdehyde:NADP+ oxidoreductase (phosphorylating), EC 1.2.1.11
   NADPH + H+ + 4-Phospho-L-aspartate => NADP + Phosphate + L-Aspartate4-semialdehyde  (cytosol)
   Genes: SF1_S9_assembly.RAST.CDS.2802 or SF1_S9_assembly.RAST.CDS.2802_mRNA

3. L-Homoserine:NAD+ oxidoreductase, EC 1.1.1.3
   NAD + L-Homoserine <=> NADH + H+ + L-Aspartate4-semialdehyde  (cytosol)
   Genes: SF1_S9_assembly.RAST.CDS.2374 or SF1_S9_assembly.RAST.CDS.3148

4. L-Homoserine:NADP+ oxidoreductase, EC 1.1.1.3
   NADP + L-Homoserine <=> NADPH + H+ + L-Aspartate4-semialdehyde  (cytosol)
   Genes: SF1_S9_assembly.RAST.CDS.2374 or SF1_S9_assembly.RAST.CDS.3148

5. L-2,4-diaminobutyrate:2-oxoglutarate 4-aminotransferase, EC 2.6.1.-, 2.6.1.76
   L-Glutamate + L-Aspartate4-semialdehyde <=> 2-Oxoglutarate + L-2,4-Diaminobutyrate  (cytosol)
   Genes: SF1_S9_assembly.RAST.CDS.682 or SF1_S9_assembly.RAST.CDS.682_mRNA

6. 3-Phosphoserine:2-oxoglutarate aminotransferase, EC 2.6.1.52
   2-Oxoglutarate + phosphoserine <=> L-Glutamate + 3-Phosphonooxypyruvate  (cytosol)
   Genes: SF1_S9_assembly.RAST.CDS.283 or SF1_S9_assembly.RAST.CDS.283_mRNA

7. 3-Phospho-D-glycerate:NAD+ 2-oxidoreductase, EC 1.1.1.95
   NAD + 3-Phosphoglycerate <=> NADH + H+ + 3-Phosphonooxypyruvate  (cytosol)
   Genes: SF1_S9_assembly.RAST.CDS.1361 or SF1_S9_assembly.RAST.CDS.1361_mRNA or SF1_S9_assembly.RAST.CDS.4929 or SF1_S9_assembly.RAST.CDS.4929_mRNA

8. ATP:(R)-glycerate 3-phosphotransferase, EC 2.7.1.31
   ATP + Glycerate => ADP + H+ + 3-Phosphoglycerate  (cytosol)
   Genes: SF1_S9_assembly.RAST.CDS.2625 or SF1_S9_assembly.RAST.CDS.2625_mRNA or SF1_S9_assembly.RAST.CDS.3817 or SF1_S9_assembly.RAST.CDS.3817_mRNA

9. Aminoacetone:oxygen oxidoreductase(deaminating)(flavin-containing), EC 1.4.3.21, 1.4.3.4
   H2O + O2 + Aminoacetone => NH3 + H2O2 + 2-Oxopropanal  (cytosol)
   Genes: SF1_S9_assembly.RAST.CDS.2760 or (SF1_S9_assembly.RAST.CDS.4579 or SF1_S9_assembly.RAST.CDS.4579_mRNA)

10. D-Glycerate:NADP+ 2-oxidoreductase, EC 1.1.1.79, 1.1.1.81
   NADP + Glycerate <=> NADPH + H+ + Hydroxypyruvate  (cytosol)
   Genes: SF1_S9_assembly.RAST.CDS.3856

11. L-Serine:pyruvate aminotransferase, EC 2.6.1.51
   Pyruvate + L-Serine <=> L-Alanine + Hydroxypyruvate  (cytosol)
   Genes: SF1_S9_assembly.RAST.CDS.4633

12. D Glycerate NAD plus 2 oxidoreductase, EC 1.1.1.26, 1.1.1.29, 1.1.1.81
   NAD + Glycerate <=> NADH + H+ + Hydroxypyruvate  (cytosol)
   Genes: SF1_S9_assembly.RAST.CDS.3856 or SF1_S9_assembly.RAST.CDS.1928

13. ATP:L-homoserine O-phosphotransferase, EC 2.7.1.39
   ATP + L-Homoserine => ADP + H+ + O-Phospho-L-homoserine  (cytosol)
   Genes: SF1_S9_assembly.RAST.CDS.2373 or SF1_S9_assembly.RAST.CDS.2373_mRNA

14. O phospho L homoserine phosphate lyase adding waterL threonine forming, EC 4.2.3.1, 4.2.99.2
   H2O + O-Phospho-L-homoserine => Phosphate + L-Threonine  (cytosol)
   Genes: SF1_S9_assembly.RAST.CDS.2372 or SF1_S9_assembly.RAST.CDS.2372_mRNA

15. L threonine ammonia lyase 2 oxobutanoate forming, EC 4.3.1.19
   L-Threonine => NH3 + 2-Oxobutyrate  (cytosol)
   Genes: SF1_S9_assembly.RAST.CDS.4807 or SF1_S9_assembly.RAST.CDS.4807_mRNA

16. L-Threonine:NAD+ oxidoreductase, EC 1.1.1.103
   NAD + L-Threonine <=> NADH + H+ + L-2-Amino-acetoacetate  (cytosol)
   Genes: SF1_S9_assembly.RAST.CDS.3199

17. L threonine acetaldehyde lyase glycine forming, EC 4.1.2.5
   L-Threonine <=> Glycine + Acetaldehyde  (cytosol)
   Genes: SF1_S9_assembly.RAST.CDS.241 or SF1_S9_assembly.RAST.CDS.241_mRNA

18. 5,10-Methylenetetrahydrofolate:glycine hydroxymethyltransferase, EC 2.1.2.1
   H2O + Glycine + 5-10-Methylenetetrahydrofolate <=> L-Serine + Tetrahydrofolate  (cytosol)
   Genes: SF1_S9_assembly.RAST.CDS.2437 or SF1_S9_assembly.RAST.CDS.2437_mRNA

19. L-serine ammonia-lyase, EC 4.2.1.13, 4.3.1.17, 4.3.1.19
   L-Serine => NH3 + Pyruvate  (cytosol)
   Genes: (SF1_S9_assembly.RAST.CDS.4807 or SF1_S9_assembly.RAST.CDS.4807_mRNA) or ((SF1_S9_assembly.RAST.CDS.205 or SF1_S9_assembly.RAST.CDS.3277) and (SF1_S9_assembly.RAST.CDS.205 or SF1_S9_assembly.RAST.CDS.3277))

20. L serine hydro lyase adding 1 C indol 3 ylglycerol 3 phosphate L tryptophan and glyceraldehyde 3 phosphate forming, EC 4.2.1.20
   L-Serine + Indoleglycerol phosphate => H2O + L-Tryptophan + Glyceraldehyde3-phosphate  (cytosol)
   Genes: (SF1_S9_assembly.RAST.CDS.1738 or SF1_S9_assembly.RAST.CDS.1738_mRNA) and (SF1_S9_assembly.RAST.CDS.1737 or SF1_S9_assembly.RAST.CDS.1737_mRNA)

21. S aminomethyldihydrolipoylprotein 6S tetrahydrofolate aminomethyltransferase ammonia forming, EC 2.1.2.10
   Tetrahydrofolate + S-Aminomethyldihydrolipoylprotein => NH3 + 5-10-Methylenetetrahydrofolate + Dihydrolipolprotein  (cytosol)
   Genes: (SF1_S9_assembly.RAST.CDS.1370 or SF1_S9_assembly.RAST.CDS.1370_mRNA) and (SF1_S9_assembly.RAST.CDS.1369 or SF1_S9_assembly.RAST.CDS.1369_mRNA)

22. dihydrolipoylprotein:NAD+ oxidoreductase, EC 1.8.1.4
   NAD + Dihydrolipolprotein <=> NADH + H+ + Lipoylprotein  (cytosol)
   Genes: SF1_S9_assembly.RAST.CDS.1261 or SF1_S9_assembly.RAST.CDS.3133 or SF1_S9_assembly.RAST.CDS.3133_mRNA

23. glycine lipoylprotein oxidoreductase decarboxylating and acceptor aminomethylating, EC 1.4.4.2
   Glycine + H+ + Lipoylprotein => CO2 + S-Aminomethyldihydrolipoylprotein  (cytosol)
   Genes: SF1_S9_assembly.RAST.CDS.1371 or SF1_S9_assembly.RAST.CDS.1371_mRNA

24. glycine oxygen oxidoreductase deaminating, EC 1.4.3.19, 1.4.3.2, 1.4.3.3
   H2O + O2 + Glycine => NH3 + H2O2 + Glyoxalate  (cytosol)
   Genes: (SF1_S9_assembly.RAST.CDS.646 or SF1_S9_assembly.RAST.CDS.646_mRNA) or (SF1_S9_assembly.RAST.CDS.668 or SF1_S9_assembly.RAST.CDS.668_mRNA)

25. L-Allothreonine acetaldehyde-lyase, EC 4.1.2.48, 4.1.2.49, 4.1.2.5
   L-Allothreonine <=> Glycine + Acetaldehyde  (cytosol)
   Genes: SF1_S9_assembly.RAST.CDS.241 or SF1_S9_assembly.RAST.CDS.241_mRNA

26. Acetyl CoA glycine C acetyltransferase, EC 2.3.1.29
   Acetyl-CoA + Glycine => CoA + L-2-Amino-acetoacetate  (cytosol)
   Genes: SF1_S9_assembly.RAST.CDS.2875 or SF1_S9_assembly.RAST.CDS.2875_mRNA or SF1_S9_assembly.RAST.CDS.3200 or SF1_S9_assembly.RAST.CDS.3200_mRNA

27. Succinyl-CoA:glycine C-succinyl-transferase(decarboxylating), EC 2.3.1.37
   Glycine + H+ + Succinyl-CoA => CoA + CO2 + 5-Aminolevulinate  (cytosol)
   Genes: unknown gene

28. O phospho L serine phosphohydrolase, EC 3.1.3.3
   H2O + phosphoserine => Phosphate + L-Serine  (cytosol)
   Genes: SF1_S9_assembly.RAST.CDS.203 or SF1_S9_assembly.RAST.CDS.203_mRNA or SF1_S9_assembly.RAST.CDS.2393 or SF1_S9_assembly.RAST.CDS.2393_mRNA

29. D-serine ammonia-lyase, EC 4.3.1.18
   D-Serine => NH3 + Pyruvate  (cytosol)
   Genes: (SF1_S9_assembly.RAST.CDS.1425 or SF1_S9_assembly.RAST.CDS.1425_mRNA) and (SF1_S9_assembly.RAST.CDS.3711 or SF1_S9_assembly.RAST.CDS.3711_mRNA)

30. choline dehydrogenase, EC 1.1.1.1
   NAD + Choline <=> NADH + H+ + Betaine aldehyde  (cytosol)
   Genes: SF1_S9_assembly.RAST.CDS.1113 or SF1_S9_assembly.RAST.CDS.1113_mRNA or SF1_S9_assembly.RAST.CDS.1116 or SF1_S9_assembly.RAST.CDS.1116_mRNA or SF1_S9_assembly.RAST.CDS.1811 or SF1_S9_assembly.RAST.CDS.2417 or SF1_S9_assembly.RAST.CDS.2417_mRNA or SF1_S9_assembly.RAST.CDS.3731 or SF1_S9_assembly.RAST.CDS.3731_mRNA or SF1_S9_assembly.RAST.CDS.4547 or SF1_S9_assembly.RAST.CDS.4547_mRNA

Subsystem: Glycine, serine and threonine metabolism